One subsystem of SRR9275564.asm1 (Gibbons-Lab/2021_microbiome_course_data), a genome-scale metabolic model of an organism or community that the file does not name: 5 reactions and 5 genes.
The model file names no subsystems; reactions are grouped by the subsystem or pathway that their identifiers have in BiGG, VMH, KEGG or MetaCyc, so a group may be only a fragment of its pathway.

reaction | equation | compartment | EC | gene rule | PMID
Dihydrodipicolinate reductase (NADH) reversible | 2,3-Dihydrodipicolinate + H+ + NADH => NAD+ + 2,3,4,5-Tetrahydrodipicolinate | cytosol | 1.3.1.26 | k141_199_137 | -
L-2,3,4,5-tetrahydrodipicolinate N2-acetyltransferase | Acetyl-CoA + H2O + 2,3,4,5-Tetrahydrodipicolinate <=> CoA + N-Acetyl-L-2-amino-6-oxopimelate | cytosol | 2.3.1.-, 2.3.1.89 | k141_329_62 or k141_36_15 | -
E N-acetyl-L,L-diaminopimelate aminotransferase | L-Glutamate + N-Acetyl-L-2-amino-6-oxopimelate <=> 2-Oxoglutarate + N6-Acetyl-LL-2,6-diaminoheptanedioate | cytosol | 2.6.1.- | k141_120_24 | -
AACT | Acetyl-CoA + 2-Oxoglutarate + H2O + 2 H+ <=> CoA + 2 Hydroxybutane 1 2 4 tricarboxylate C7H7O7 | cytosol | - | k141_122_222 | -
HICITD | Homoisocitrate C7H7O7 + NAD+ <=> 2 Oxoadipate + CO2 + 3 H+ + NADH | cytosol | - | k141_122_222 | -

Subsystem: Lysine biosynthesis